Pathway: Metabolic pathways - Salarchaeum sp. JOR-1 (part 2 of 5)
KEGG pathway salr01100
Organism: Salarchaeum sp. JOR-1 (Prokaryotes > Archaea > Methanobacteriota > Salarchaeum)
Projected from a reference pathway through KEGG orthologs, so not all of it need apply to this organism.

[Pentose bisphosphate pathway (nucleoside degradation), archaea, nucleoside/NMP => 3-PGA/glycerone phosphate (module M00968, complete in this genome)]
Step 5: New starting compound: CMP <=> D-Ribose 1,5-bisphosphate. Reaction R10837. No gene is listed for this step.
Step 6: New starting compound: UMP <=> D-Ribose 1,5-bisphosphate. Reaction R10838. No gene is listed for this step.
Step 7: D-Ribose 1,5-bisphosphate <=> D-Ribulose 1,5-bisphosphate (R10555, EC 5.3.1.29). Catalysed by ribose 1,5-bisphosphate isomerase: FQU85_07280.
Step 8: D-Ribulose 1,5-bisphosphate <=> 3-Phospho-D-glycerate. D-Ribulose 1,5-bisphosphate + Oxygen <=> 3-Phospho-D-glycerate + 2-Phosphoglycolate (R03140, EC 4.1.1.39). Catalysed by ribulose-bisphosphate carboxylase large chain: rbcL (FQU85_02710).
Step 9: From the product of step 7: D-Ribulose 1,5-bisphosphate <=> D-Ribulose 1-phosphate. Reaction R13090. No gene is listed for this step.
Step 10: D-Ribulose 1-phosphate <=> Glycerone phosphate. Reaction R12696. No gene is listed for this step.

[Thiamine biosynthesis, archaea, AIR (+ NAD+) => TMP/TPP (module M00896, complete in this genome)]
Step 1: Glycine + NAD+ <=> ADP-5-ethyl-4-methylthiazole-2-carboxylate. NAD+ + Glycine + Hydrogen sulfide <=> Nicotinamide + ADP-5-ethyl-4-methylthiazole-2-carboxylate + 3 H2O (R12026, EC 2.4.2.59). Catalysed by sulfide-dependent adenosine diphosphate thiazole synthase: FQU85_03530.
Step 2: ADP-5-ethyl-4-methylthiazole-2-carboxylate <=> 2-(2-Carboxy-4-methylthiazol-5-yl)ethyl phosphate. Reaction R10711. No gene is listed for this step.
Step 3: New starting compound: Aminoimidazole ribotide <=> 4-Amino-2-methyl-5-(phosphooxymethyl)pyrimidine. Aminoimidazole ribotide + S-Adenosyl-L-methionine <=> 4-Amino-2-methyl-5-(phosphooxymethyl)pyrimidine + 5'-Deoxyadenosine + L-Methionine + Formate + CO (R03472, EC 4.1.99.17). Catalysed by phosphomethylpyrimidine synthase: thiC (FQU85_10640).
Step 4: 4-Amino-2-methyl-5-(phosphooxymethyl)pyrimidine <=> 4-Amino-5-hydroxymethyl-2-methylpyrimidine diphosphate. ATP + 4-Amino-2-methyl-5-(phosphooxymethyl)pyrimidine <=> ADP + 4-Amino-5-hydroxymethyl-2-methylpyrimidine diphosphate (R04509, EC 2.7.4.7). Catalysed by hydroxymethylpyrimidine kinase / phosphomethylpyrimidine kinase / thiamine-phosphate diphosphorylase: thiD (FQU85_03525).
Step 5: 4-Amino-5-hydroxymethyl-2-methylpyrimidine diphosphate + 2-(2-Carboxy-4-methylthiazol-5-yl)ethyl phosphate <=> Thiamin monophosphate. 4-Amino-5-hydroxymethyl-2-methylpyrimidine diphosphate + 2-(2-Carboxy-4-methylthiazol-5-yl)ethyl phosphate <=> Thiamin monophosphate + Diphosphate + CO2 (R10712, EC 2.5.1.3). Catalysed by hydroxymethylpyrimidine kinase / phosphomethylpyrimidine kinase / thiamine-phosphate diphosphorylase: thiD.
Step 6: Thiamin monophosphate <=> Thiamin diphosphate. ATP + Thiamin monophosphate <=> ADP + Thiamin diphosphate (R00617, EC 2.7.4.16). Catalysed by thiamine-monophosphate kinase: thiL (FQU85_06075).

[Adenine ribonucleotide biosynthesis, IMP => ADP,ATP (module M00049, complete in this genome)]
Step 1: IMP <=> N6-(1,2-Dicarboxyethyl)-AMP. GTP + IMP + L-Aspartate <=> GDP + Orthophosphate + N6-(1,2-Dicarboxyethyl)-AMP (R01135, EC 6.3.4.4). Catalysed by adenylosuccinate synthase: FQU85_10395.
Step 2: N6-(1,2-Dicarboxyethyl)-AMP <=> AMP. N6-(1,2-Dicarboxyethyl)-AMP <=> Fumarate + AMP (R01083, EC 4.3.2.2). Catalysed by adenylosuccinate lyase: purB.
Step 3: AMP <=> ADP. ATP + AMP <=> 2 ADP (R00127, EC 2.7.4.3). Catalysed by adenylate kinase: FQU85_07625; adenylate kinase: FQU85_10750.
Step 4: ADP <=> ATP. ATP + NDP <=> ADP + Nucleoside triphosphate (R00331, EC 2.7.4.6). Catalysed by nucleoside-diphosphate kinase: FQU85_08270.

[Glycine cleavage system (module M00621, complete in this genome)]
Step 1: Glycine + Lipoylprotein <=> [Protein]-S8-aminomethyldihydrolipoyllysine + CO2 (R03425, EC 1.4.4.2). Catalysed by glycine cleavage system P protein (glycine dehydrogenase) subunit 1: FQU85_12780; glycine cleavage system P protein (glycine dehydrogenase) subunit 2: FQU85_12775.
Step 2: [Protein]-S8-aminomethyldihydrolipoyllysine + Tetrahydrofolate <=> Dihydrolipoylprotein + 5,10-Methylenetetrahydrofolate + Ammonia (R04125, EC 2.1.2.10). Catalysed by glycine cleavage system T protein (aminomethyltransferase): FQU85_03110, gcvT (FQU85_12790).
Step 3: Dihydrolipoylprotein <=> Lipoylprotein. Dihydrolipoylprotein + NAD+ <=> Lipoylprotein + NADH + H+ (R03815, EC 1.8.1.4). Catalysed by dihydrolipoyl dehydrogenase: lpdA.
Step 4: From the substrate of step 2: Glycine + Tetrahydrofolate <=> Ammonia + 5,10-Methylenetetrahydrofolate. Glycine + Tetrahydrofolate + NAD+ <=> 5,10-Methylenetetrahydrofolate + Ammonia + CO2 + NADH + H+ (R01221, EC 1.4.1.27). Catalysed by glycine cleavage system P protein (glycine dehydrogenase) subunit 1: FQU85_12780; glycine cleavage system P protein (glycine dehydrogenase) subunit 2: FQU85_12775; dihydrolipoyl dehydrogenase: lpdA; glycine cleavage system T protein (aminomethyltransferase): FQU85_03110, gcvT; glycine cleavage system H protein: gcvH (FQU85_12785).

[Leucine biosynthesis, 2-oxoisovalerate => 2-oxoisocaproate (module M00432, complete in this genome)]
Step 1: 3-Methyl-2-oxobutanoic acid + Acetyl-CoA <=> alpha-Isopropylmalate. alpha-Isopropylmalate + CoA <=> Acetyl-CoA + 3-Methyl-2-oxobutanoic acid + H2O (R01213, EC 2.3.3.13). Catalysed by 2-isopropylmalate synthase: FQU85_01070.
Step 2: alpha-Isopropylmalate => (2R,3S)-3-Isopropylmalate. alpha-Isopropylmalate <=> 2-Isopropylmaleate + H2O (R03968, EC 4.2.1.33). Catalysed by 3-isopropylmalate/(R)-2-methylmalate dehydratase large subunit: leuC (FQU85_01045); 3-isopropylmalate/(R)-2-methylmalate dehydratase small subunit: leuD (FQU85_01040). Then: (2R,3S)-3-Isopropylmalate <=> 2-Isopropylmaleate + H2O (R04001, EC 4.2.1.33). Catalysed by 3-isopropylmalate/(R)-2-methylmalate dehydratase large subunit: leuC; 3-isopropylmalate/(R)-2-methylmalate dehydratase small subunit: leuD.
Step 3: (2R,3S)-3-Isopropylmalate <=> 4-Methyl-2-oxopentanoate. (2R,3S)-3-Isopropylmalate + NAD+ <=> (2S)-2-Isopropyl-3-oxosuccinate + NADH + H+ (R04426, EC 1.1.1.85). Catalysed by 3-isopropylmalate dehydrogenase: FQU85_01035. Then: 4-Methyl-2-oxopentanoate + CO2 <=> (2S)-2-Isopropyl-3-oxosuccinate (R01652). Non-enzymatic.

[UDP-GlcNAc biosynthesis, prokaryotes, Fru-6P => UDP-GlcNAc (module M00909, complete in this genome)]
Step 1: D-Fructose 6-phosphate <=> D-Glucosamine 6-phosphate. L-Glutamine + D-Fructose 6-phosphate <=> L-Glutamate + D-Glucosamine 6-phosphate (R00768, EC 2.6.1.16). Catalysed by glutamine---fructose-6-phosphate transaminase (isomerizing): glmS (FQU85_07725).
Step 2: D-Glucosamine 6-phosphate <=> alpha-D-Glucosamine 1-phosphate. alpha-D-Glucosamine 1-phosphate <=> D-Glucosamine 6-phosphate (R02060, EC 5.4.2.10). Catalysed by phosphoglucosamine mutase: glmM (FQU85_07750).
Step 3: alpha-D-Glucosamine 1-phosphate <=> N-Acetyl-alpha-D-glucosamine 1-phosphate. Acetyl-CoA + alpha-D-Glucosamine 1-phosphate <=> CoA + N-Acetyl-alpha-D-glucosamine 1-phosphate (R05332, EC 2.3.1.157). Catalysed by UDP-N-acetylglucosamine diphosphorylase / glucose-1-phosphate thymidylyltransferase / UDP-N-acetylgalactosamine diphosphorylase / glucosamine-1-phosphate N-acetyltransferase / galactosamine-1-phosphate N-acetyltransferase: FQU85_07715.
Step 4: N-Acetyl-alpha-D-glucosamine 1-phosphate <=> UDP-N-acetyl-alpha-D-glucosamine. UTP + N-Acetyl-alpha-D-glucosamine 1-phosphate <=> Diphosphate + UDP-N-acetyl-alpha-D-glucosamine (R00416, EC 2.7.7.23). Catalysed by UDP-N-acetylglucosamine diphosphorylase / glucose-1-phosphate thymidylyltransferase / UDP-N-acetylgalactosamine diphosphorylase / glucosamine-1-phosphate N-acetyltransferase / galactosamine-1-phosphate N-acetyltransferase: FQU85_07715.

[C10-C20 isoprenoid biosynthesis, bacteria (module M00364, complete in this genome)]
Step 1: Dimethylallyl diphosphate + Isopentenyl diphosphate <=> Geranyl diphosphate. Dimethylallyl diphosphate + Isopentenyl diphosphate <=> Diphosphate + Geranyl diphosphate (R01658, EC 2.5.1.1). Catalysed by geranylgeranyl diphosphate synthase, type I: FQU85_05420, FQU85_08315.
Step 2: Geranyl diphosphate + Isopentenyl diphosphate <=> trans,trans-Farnesyl diphosphate. Geranyl diphosphate + Isopentenyl diphosphate <=> Diphosphate + trans,trans-Farnesyl diphosphate (R02003, EC 2.5.1.10). Catalysed by geranylgeranyl diphosphate synthase, type I: FQU85_05420, FQU85_08315.
Step 3: trans,trans-Farnesyl diphosphate + Isopentenyl diphosphate <=> Geranylgeranyl diphosphate. trans,trans-Farnesyl diphosphate + Isopentenyl diphosphate <=> Diphosphate + Geranylgeranyl diphosphate (R02061, EC 2.5.1.29). Catalysed by geranylgeranyl diphosphate synthase, type I: FQU85_05420, FQU85_08315.

[Proline biosynthesis, glutamate => proline (module M00015, complete in this genome)]
Step 1: L-Glutamate <=> L-Glutamyl 5-phosphate. ATP + L-Glutamate <=> ADP + L-Glutamyl 5-phosphate (R00239, EC 2.7.2.11). Catalysed by glutamate 5-kinase: proB (FQU85_09220).
Step 2: L-Glutamyl 5-phosphate <=> L-Glutamate 5-semialdehyde. L-Glutamate 5-semialdehyde + Orthophosphate + NADP+ <=> L-Glutamyl 5-phosphate + NADPH + H+ (R03313, EC 1.2.1.41). Catalysed by glutamate-5-semialdehyde dehydrogenase: FQU85_09225.
Step 3: L-Glutamate 5-semialdehyde <=> (S)-1-Pyrroline-5-carboxylate. L-Glutamate 5-semialdehyde <=> (S)-1-Pyrroline-5-carboxylate + H2O (R03314). Non-enzymatic.
Step 4: (S)-1-Pyrroline-5-carboxylate <=> L-Proline. L-Proline + NADP+ <=> (S)-1-Pyrroline-5-carboxylate + NADPH + H+ (R01251, EC 1.5.1.2). Catalysed by pyrroline-5-carboxylate reductase: proC (FQU85_09215).

[Propanoyl-CoA metabolism, propanoyl-CoA => succinyl-CoA (module M00741, complete in this genome)]
Step 1: Propanoyl-CoA <=> (S)-Methylmalonyl-CoA. ATP + Propanoyl-CoA + HCO3- <=> ADP + Orthophosphate + (S)-Methylmalonyl-CoA (R01859, EC 6.4.1.3). Catalysed by acetyl-CoA/propionyl-CoA/long-chain acyl-CoA carboxylase, biotin carboxylase, biotin carboxyl carrier protein: FQU85_12655; acetyl-CoA/propionyl-CoA carboxylase carboxyl transferase subunit: FQU85_12665; acetyl-CoA/propionyl-CoA carboxylase, PccX subunit: FQU85_12660.
Step 2: (S)-Methylmalonyl-CoA <=> (R)-Methylmalonyl-CoA. (R)-Methylmalonyl-CoA <=> (S)-Methylmalonyl-CoA (R02765, EC 5.1.99.1). Catalysed by methylmalonyl-CoA/ethylmalonyl-CoA epimerase: mce (FQU85_11260).
Step 3: (R)-Methylmalonyl-CoA <=> Succinyl-CoA (R00833, EC 5.4.99.2). Catalysed by methylmalonyl-CoA mutase, N-terminal domain: FQU85_01675, FQU85_11265; methylmalonyl-CoA mutase, C-terminal domain: FQU85_01595.

[Pyruvate oxidation, pyruvate => acetyl-CoA (module M00307, complete in this genome)]
Step 1: Pyruvate + Thiamin diphosphate => 2-(alpha-Hydroxyethyl)thiamine diphosphate. Pyruvate + Thiamin diphosphate <=> 2-(alpha-Hydroxyethyl)thiamine diphosphate + CO2 (R00014, EC 1.2.4.1, 2.2.1.6). Catalysed by pyruvate dehydrogenase E1 component subunit alpha: pdhA (FQU85_03980); pyruvate dehydrogenase E1 component subunit beta: FQU85_03985; acetolactate synthase I/II/III large subunit: ilvB, FQU85_08750; acetolactate synthase I/III small subunit: ilvN.
Step 2: 2-(alpha-Hydroxyethyl)thiamine diphosphate + Enzyme N6-(lipoyl)lysine <=> [Dihydrolipoyllysine-residue acetyltransferase] S-acetyldihydrolipoyllysine + Thiamin diphosphate (R03270, EC 1.2.4.1). Catalysed by pyruvate dehydrogenase E1 component subunit alpha: pdhA; pyruvate dehydrogenase E1 component subunit beta: FQU85_03985.
Step 3: [Dihydrolipoyllysine-residue acetyltransferase] S-acetyldihydrolipoyllysine => Acetyl-CoA + Enzyme N6-(dihydrolipoyl)lysine. Acetyl-CoA + Enzyme N6-(dihydrolipoyl)lysine <=> CoA + [Dihydrolipoyllysine-residue acetyltransferase] S-acetyldihydrolipoyllysine (R02569, EC 2.3.1.12). Catalysed by pyruvate dehydrogenase E2 component (dihydrolipoyllysine-residue acetyltransferase): FQU85_03990.
- Alternative to steps 1-3: Pyruvate <=> Acetyl-CoA. Pyruvate + CoA + NAD+ <=> Acetyl-CoA + CO2 + NADH + H+ (R00209, EC 1.2.1.104). Catalysed by pyruvate dehydrogenase E1 component subunit alpha: pdhA; pyruvate dehydrogenase E1 component subunit beta: FQU85_03985; dihydrolipoyl dehydrogenase: lpdA; pyruvate dehydrogenase E2 component (dihydrolipoyllysine-residue acetyltransferase): FQU85_03990. Alternatively: 2 Reduced ferredoxin + Acetyl-CoA + CO2 + 2 H+ <=> 2 Oxidized ferredoxin + Pyruvate + CoA (R01196, EC 1.2.7.1, 1.2.7.11). Catalysed by pyruvate ferredoxin oxidoreductase alpha subunit: FQU85_08435; pyruvate ferredoxin oxidoreductase beta subunit: FQU85_08440; 2-oxoglutarate/2-oxoacid ferredoxin oxidoreductase subunit alpha: FQU85_11245; 2-oxoglutarate/2-oxoacid ferredoxin oxidoreductase subunit beta: FQU85_11240.
Step 4: Enzyme N6-(dihydrolipoyl)lysine <=> Enzyme N6-(lipoyl)lysine. Reaction R07618 (lpdA), as in step 6 of module M00009.

[Arginine biosynthesis, ornithine => arginine (module M00844, complete in this genome)]
Step 1: Carbamoyl phosphate + L-Ornithine <=> L-Citrulline. Carbamoyl phosphate + L-Ornithine <=> Orthophosphate + L-Citrulline (R01398, EC 2.1.3.3). Catalysed by ornithine carbamoyltransferase: argF (FQU85_04710).
Step 2: L-Citrulline + L-Aspartate <=> N-(L-Arginino)succinate. ATP + L-Citrulline + L-Aspartate <=> AMP + Diphosphate + N-(L-Arginino)succinate (R01954, EC 6.3.4.5). Catalysed by argininosuccinate synthase: FQU85_04750.
Step 3: N-(L-Arginino)succinate <=> L-Arginine + Fumarate. N-(L-Arginino)succinate <=> Fumarate + L-Arginine (R01086, EC 4.3.2.1). Catalysed by argininosuccinate lyase: argH (FQU85_04745).

[beta-Oxidation (module M00087, partly present)]
Step 1: Palmitoyl-CoA <=> trans-Hexadec-2-enoyl-CoA. Palmitoyl-CoA + FAD <=> trans-Hexadec-2-enoyl-CoA + FADH2 (R01279, EC 1.3.8.7). Catalysed by acyl-CoA dehydrogenase: FQU85_01460, FQU85_08725.
Step 2: trans-Hexadec-2-enoyl-CoA <=> (S)-3-Hydroxyhexadecanoyl-CoA. Reaction R04738. No gene is listed for this step.
Step 3: (S)-3-Hydroxyhexadecanoyl-CoA <=> 3-Oxopalmitoyl-CoA. Reaction R04737. No gene is listed for this step.
Step 4: 3-Oxopalmitoyl-CoA <=> Tetradecanoyl-CoA + Acetyl-CoA. Tetradecanoyl-CoA + Acetyl-CoA <=> CoA + 3-Oxopalmitoyl-CoA (R03991, EC 2.3.1.16). Catalysed by acetyl-CoA acyltransferase: FQU85_05845.
Step 5: Tetradecanoyl-CoA <=> trans-Tetradec-2-enoyl-CoA. Tetradecanoyl-CoA + FAD <=> trans-Tetradec-2-enoyl-CoA + FADH2 (R03990, EC 1.3.8.7). Catalysed by acyl-CoA dehydrogenase: FQU85_01460, FQU85_08725.
Step 6: trans-Tetradec-2-enoyl-CoA <=> (S)-3-Hydroxytetradecanoyl-CoA. Reaction R04740. No gene is listed for this step.
Step 7: (S)-3-Hydroxytetradecanoyl-CoA <=> 3-Oxotetradecanoyl-CoA. Reaction R04739. No gene is listed for this step.
Step 8: 3-Oxotetradecanoyl-CoA <=> Lauroyl-CoA + Acetyl-CoA. Lauroyl-CoA + Acetyl-CoA <=> CoA + 3-Oxotetradecanoyl-CoA (R03858, EC 2.3.1.16). Catalysed by acetyl-CoA acyltransferase: FQU85_05845.
Step 9: Lauroyl-CoA <=> 2-trans-Dodecenoyl-CoA. Lauroyl-CoA + FAD <=> 2-trans-Dodecenoyl-CoA + FADH2 (R03857, EC 1.3.8.7). Catalysed by acyl-CoA dehydrogenase: FQU85_01460, FQU85_08725.
Step 10: 2-trans-Dodecenoyl-CoA <=> (S)-3-Hydroxydodecanoyl-CoA. Reaction R04170. No gene is listed for this step.
Step 11: (S)-3-Hydroxydodecanoyl-CoA <=> 3-Oxododecanoyl-CoA. Reaction R04741. No gene is listed for this step.
Step 12: 3-Oxododecanoyl-CoA <=> Decanoyl-CoA + Acetyl-CoA. Decanoyl-CoA + Acetyl-CoA <=> CoA + 3-Oxododecanoyl-CoA (R04742, EC 2.3.1.16). Catalysed by acetyl-CoA acyltransferase: FQU85_05845.
Step 13: Decanoyl-CoA <=> trans-Dec-2-enoyl-CoA. Decanoyl-CoA + FAD <=> trans-Dec-2-enoyl-CoA + FADH2 (R04754, EC 1.3.8.7). Catalysed by acyl-CoA dehydrogenase: FQU85_01460, FQU85_08725.
Step 14: trans-Dec-2-enoyl-CoA <=> (S)-Hydroxydecanoyl-CoA. Reaction R04744. No gene is listed for this step.
Step 15: (S)-Hydroxydecanoyl-CoA <=> 3-Oxodecanoyl-CoA. Reaction R04743. No gene is listed for this step.
Step 16: 3-Oxodecanoyl-CoA <=> Octanoyl-CoA + Acetyl-CoA. Octanoyl-CoA + Acetyl-CoA <=> CoA + 3-Oxodecanoyl-CoA (R03778, EC 2.3.1.16). Catalysed by acetyl-CoA acyltransferase: FQU85_05845.
Step 17: Octanoyl-CoA <=> trans-Oct-2-enoyl-CoA. Octanoyl-CoA + FAD <=> trans-Oct-2-enoyl-CoA + FADH2 (R03777, EC 1.3.8.7). Catalysed by acyl-CoA dehydrogenase: FQU85_01460, FQU85_08725.
Step 18: trans-Oct-2-enoyl-CoA <=> (S)-3-Hydroxyoctanoyl-CoA. Reaction R04746. No gene is listed for this step.
Step 19: (S)-3-Hydroxyoctanoyl-CoA <=> 3-Oxooctanoyl-CoA. Reaction R04745. No gene is listed for this step.
Step 20: 3-Oxooctanoyl-CoA <=> Hexanoyl-CoA + Acetyl-CoA. Hexanoyl-CoA + Acetyl-CoA <=> CoA + 3-Oxooctanoyl-CoA (R04747, EC 2.3.1.16). Catalysed by acetyl-CoA acyltransferase: FQU85_05845.
Step 21: Hexanoyl-CoA <=> trans-Hex-2-enoyl-CoA. Hexanoyl-CoA + FAD <=> trans-Hex-2-enoyl-CoA + FADH2 (R04751, EC 1.3.8.7). Catalysed by acyl-CoA dehydrogenase: FQU85_01460, FQU85_08725.
Step 22: trans-Hex-2-enoyl-CoA <=> (S)-Hydroxyhexanoyl-CoA. Reaction R04749. No gene is listed for this step.
Step 23: (S)-Hydroxyhexanoyl-CoA <=> 3-Oxohexanoyl-CoA. Reaction R04748. No gene is listed for this step.
Step 24: 3-Oxohexanoyl-CoA <=> Butanoyl-CoA + Acetyl-CoA. Acetyl-CoA + Butanoyl-CoA <=> CoA + 3-Oxohexanoyl-CoA (R01177, EC 2.3.1.16, 2.3.1.9). Catalysed by acetyl-CoA C-acetyltransferase: FQU85_01575, FQU85_08530, FQU85_08565, FQU85_10245; acetyl-CoA acyltransferase: FQU85_05845.
Step 25: Butanoyl-CoA <=> Crotonoyl-CoA. Butanoyl-CoA + FAD <=> FADH2 + Crotonoyl-CoA (R01175, EC 1.3.8.7). Catalysed by acyl-CoA dehydrogenase: FQU85_01460, FQU85_08725.
Step 26: Crotonoyl-CoA <=> (S)-3-Hydroxybutanoyl-CoA. (S)-3-Hydroxybutanoyl-CoA <=> Crotonoyl-CoA + H2O (R03026, EC 4.2.1.150, 4.2.1.17). Catalysed by short-chain-enoyl-CoA hydratase: FQU85_10805; enoyl-CoA hydratase / 3-hydroxyacyl-CoA dehydrogenase: FQU85_08470, FQU85_12160.
Step 27: (S)-3-Hydroxybutanoyl-CoA <=> Acetoacetyl-CoA. (S)-3-Hydroxybutanoyl-CoA + NAD+ <=> Acetoacetyl-CoA + NADH + H+ (R01975, EC 1.1.1.35). Catalysed by enoyl-CoA hydratase / 3-hydroxyacyl-CoA dehydrogenase: FQU85_08470, FQU85_12160.
Step 28: Acetoacetyl-CoA <=> Acetyl-CoA. Reaction R00238 (FQU85_01575, FQU85_08530, FQU85_08565, FQU85_10245, FQU85_05845), as in step 1 of module M00849.

[Histidine biosynthesis, PRPP => histidine (module M00026, partly present)]
Step 1: 5-Phospho-alpha-D-ribose 1-diphosphate <=> 1-(5-Phospho-D-ribosyl)-ATP. 1-(5-Phospho-D-ribosyl)-ATP + Diphosphate <=> ATP + 5-Phospho-alpha-D-ribose 1-diphosphate (R01071, EC 2.4.2.17). Catalysed by ATP phosphoribosyltransferase: FQU85_04130.
Step 2: 1-(5-Phospho-D-ribosyl)-ATP <=> Phosphoribosyl-AMP. 1-(5-Phospho-D-ribosyl)-ATP + H2O <=> Phosphoribosyl-AMP + Diphosphate (R04035, EC 3.6.1.31). Catalysed by phosphoribosyl-ATP pyrophosphohydrolase: hisE (FQU85_03555).
Step 3: Phosphoribosyl-AMP <=> 5-(5-Phospho-D-ribosylaminoformimino)-1-(5-phosphoribosyl)-imidazole-4-carboxamide. Phosphoribosyl-AMP + H2O <=> 5-(5-Phospho-D-ribosylaminoformimino)-1-(5-phosphoribosyl)-imidazole-4-carboxamide (R04037, EC 3.5.4.19). Catalysed by phosphoribosyl-AMP cyclohydrolase: hisI (FQU85_05225).
Step 4: 5-(5-Phospho-D-ribosylaminoformimino)-1-(5-phosphoribosyl)-imidazole-4-carboxamide <=> N-(5'-Phospho-D-1'-ribulosylformimino)-5-amino-1-(5''-phospho-D-ribosyl)-4-imidazolecarboxamide (R04640, EC 5.3.1.16). Catalysed by phosphoribosylformimino-5-aminoimidazole carboxamide ribotide isomerase: FQU85_05200.
Step 5: N-(5'-Phospho-D-1'-ribulosylformimino)-5-amino-1-(5''-phospho-D-ribosyl)-4-imidazolecarboxamide <=> D-erythro-1-(Imidazol-4-yl)glycerol 3-phosphate. N-(5'-Phospho-D-1'-ribulosylformimino)-5-amino-1-(5''-phospho-D-ribosyl)-4-imidazolecarboxamide + L-Glutamine <=> D-erythro-1-(Imidazol-4-yl)glycerol 3-phosphate + 1-(5'-Phosphoribosyl)-5-amino-4-imidazolecarboxamide + L-Glutamate (R04558, EC 4.3.2.10). Catalysed by imidazole glycerol-phosphate synthase subunit HisF: hisF (FQU85_10235); imidazole glycerol-phosphate synthase subunit HisH: hisH (FQU85_05735).
Step 6: D-erythro-1-(Imidazol-4-yl)glycerol 3-phosphate <=> 3-(Imidazol-4-yl)-2-oxopropyl phosphate. D-erythro-1-(Imidazol-4-yl)glycerol 3-phosphate <=> 3-(Imidazol-4-yl)-2-oxopropyl phosphate + H2O (R03457, EC 4.2.1.19). Catalysed by imidazoleglycerol-phosphate dehydratase: hisB (FQU85_05195).
Step 7: 3-(Imidazol-4-yl)-2-oxopropyl phosphate <=> L-Histidinol phosphate. L-Histidinol phosphate + 2-Oxoglutarate <=> 3-(Imidazol-4-yl)-2-oxopropyl phosphate + L-Glutamate (R03243, EC 2.6.1.9). Catalysed by histidinol-phosphate aminotransferase: FQU85_10755.
Step 8: L-Histidinol phosphate <=> L-Histidinol. Reaction R03013. No gene is listed for this step.
Step 9: L-Histidinol <=> L-Histidinal. L-Histidinol + NAD+ <=> L-Histidinal + NADH + H+ (R03012, EC 1.1.1.23). Catalysed by histidinol dehydrogenase: hisD (FQU85_12580).
Step 10: L-Histidinal <=> L-Histidine. L-Histidinal + H2O + NAD+ <=> L-Histidine + NADH + H+ (R01163, EC 1.1.1.23). Catalysed by histidinol dehydrogenase: hisD.

[Glycolysis (Embden-Meyerhof pathway), glucose => pyruvate (module M00001, partly present)]
Step 1: alpha-D-Glucose <=> alpha-D-Glucose 6-phosphate. Reaction R01786 or R02189 or R09085. No gene is listed for this step.
Step 2: alpha-D-Glucose 6-phosphate <=> D-Fructose 6-phosphate (R13199, EC 5.3.1.9). Catalysed by glucose-6-phosphate isomerase: FQU85_06170.
Step 3: D-Fructose 6-phosphate <=> D-Fructose 1,6-bisphosphate. Reaction R00756 or R05805. No gene is listed for this step.
Step 4: D-Fructose 1,6-bisphosphate <=> Glycerone phosphate + D-Glyceraldehyde 3-phosphate. Reaction R01068 (FQU85_01540, FQU85_02205), as in step 7 of module M00003.
Step 5: Glycerone phosphate <=> D-Glyceraldehyde 3-phosphate. Reaction R01015 (tpiA), as in step 6 of module M00003.
Step 6: D-Glyceraldehyde 3-phosphate <=> 3-Phospho-D-glyceroyl phosphate. Reaction R01061 (FQU85_03300), as in step 5 of module M00003. Alternatively: Reaction R01063 (FQU85_03300), as in step 5 of module M00003.
Step 7: 3-Phospho-D-glyceroyl phosphate <=> 3-Phospho-D-glycerate. Reaction R01512 (pgk), as in step 4 of module M00003.
Step 8: 3-Phospho-D-glycerate <=> 2-Phospho-D-glycerate. Reaction R01518 (FQU85_07400), as in step 3 of module M00003.
Step 9: 2-Phospho-D-glycerate <=> Phosphoenolpyruvate. Reaction R00658 (FQU85_08350), as in step 2 of module M00003.
Step 10: Phosphoenolpyruvate <=> Pyruvate. ATP + Pyruvate <=> ADP + Phosphoenolpyruvate (R00200, EC 2.7.1.40). Catalysed by pyruvate kinase: pyk (FQU85_02115).

[Lysine biosynthesis, succinyl-DAP pathway, aspartate => lysine (module M00016, partly present)]
Step 1: L-Aspartate <=> 4-Phospho-L-aspartate. Reaction R00480 (FQU85_04575), as in step 1 of module M00018.
Step 2: 4-Phospho-L-aspartate <=> L-Aspartate 4-semialdehyde. Reaction R02291 (asd), as in step 2 of module M00018.
Step 3: L-Aspartate 4-semialdehyde <=> (2S,4S)-4-Hydroxy-2,3,4,5-tetrahydrodipicolinate. L-Aspartate 4-semialdehyde + Pyruvate <=> (2S,4S)-4-Hydroxy-2,3,4,5-tetrahydrodipicolinate + H2O (R10147, EC 4.3.3.7). Catalysed by 4-hydroxy-tetrahydrodipicolinate synthase: FQU85_01495.
Step 4: (2S,4S)-4-Hydroxy-2,3,4,5-tetrahydrodipicolinate <=> 2,3,4,5-Tetrahydrodipicolinate. 2,3,4,5-Tetrahydrodipicolinate + NAD+ + H2O <=> (2S,4S)-4-Hydroxy-2,3,4,5-tetrahydrodipicolinate + NADH + H+ (R04198, EC 1.17.1.8). Catalysed by 4-hydroxy-tetrahydrodipicolinate reductase: dapB (FQU85_01490). Alternatively: 2,3,4,5-Tetrahydrodipicolinate + NADP+ + H2O <=> (2S,4S)-4-Hydroxy-2,3,4,5-tetrahydrodipicolinate + NADPH + H+ (R04199, EC 1.17.1.8). Catalysed by 4-hydroxy-tetrahydrodipicolinate reductase: dapB.
Step 5: 2,3,4,5-Tetrahydrodipicolinate <=> N-Succinyl-2-L-amino-6-oxoheptanedioate. Succinyl-CoA + 2,3,4,5-Tetrahydrodipicolinate + H2O <=> CoA + N-Succinyl-2-L-amino-6-oxoheptanedioate (R04365, EC 2.3.1.117). Catalysed by 2,3,4,5-tetrahydropyridine-2,6-dicarboxylate N-succinyltransferase: FQU85_01485.
Step 6: N-Succinyl-2-L-amino-6-oxoheptanedioate <=> N-Succinyl-LL-2,6-diaminoheptanedioate. Reaction R04475. No gene is listed for this step.
Step 7: N-Succinyl-LL-2,6-diaminoheptanedioate <=> LL-2,6-Diaminoheptanedioate. N-Succinyl-LL-2,6-diaminoheptanedioate + H2O <=> Succinate + LL-2,6-Diaminoheptanedioate (R02734, EC 3.5.1.18). Catalysed by succinyl-diaminopimelate desuccinylase: FQU85_00280, FQU85_01470, FQU85_06255.
Step 8: LL-2,6-Diaminoheptanedioate <=> meso-2,6-Diaminoheptanedioate (R02735, EC 5.1.1.7). Catalysed by diaminopimelate epimerase: dapF (FQU85_01475).
Step 9: meso-2,6-Diaminoheptanedioate <=> L-Lysine. meso-2,6-Diaminoheptanedioate <=> L-Lysine + CO2 (R00451, EC 4.1.1.20). Catalysed by diaminopimelate decarboxylase: lysA (FQU85_01480).

[Reductive pentose phosphate cycle (Calvin cycle) (module M00165, partly present)]
Step 1: CO2 + D-Ribulose 1,5-bisphosphate <=> 3-Phospho-D-glycerate. D-Ribulose 1,5-bisphosphate + CO2 + H2O <=> 2 3-Phospho-D-glycerate (R00024, EC 4.1.1.39). Catalysed by ribulose-bisphosphate carboxylase large chain: rbcL.
Step 2: 3-Phospho-D-glycerate <=> 3-Phospho-D-glyceroyl phosphate. Reaction R01512 (pgk), as in step 4 of module M00003.
Step 3: 3-Phospho-D-glyceroyl phosphate <=> D-Glyceraldehyde 3-phosphate. Reaction R01061 (FQU85_03300), as in step 5 of module M00003. Alternatively: Reaction R01063 (FQU85_03300), as in step 5 of module M00003.
Step 4: D-Glyceraldehyde 3-phosphate <=> Glycerone phosphate. Reaction R01015 (tpiA), as in step 6 of module M00003.
Step 5: D-Glyceraldehyde 3-phosphate + Glycerone phosphate <=> D-Fructose 1,6-bisphosphate. Reaction R01068 (FQU85_01540, FQU85_02205), as in step 7 of module M00003.
Step 6: D-Fructose 1,6-bisphosphate <=> D-Fructose 6-phosphate. Reaction R00762 (FQU85_01535), as in step 8 of module M00003.
Step 7: D-Fructose 6-phosphate + D-Glyceraldehyde 3-phosphate <=> D-Erythrose 4-phosphate + D-Xylulose 5-phosphate. Reaction R01067. No gene is listed for this step.
Step 8: D-Erythrose 4-phosphate + Glycerone phosphate <=> Sedoheptulose 1,7-bisphosphate. Sedoheptulose 1,7-bisphosphate <=> Glycerone phosphate + D-Erythrose 4-phosphate (R01829, EC 4.1.2.13). Catalysed by fructose-bisphosphate aldolase, class I: FQU85_01540.
Step 9: From the product of step 7: D-Erythrose 4-phosphate + D-Fructose 6-phosphate <=> Sedoheptulose 7-phosphate + D-Glyceraldehyde 3-phosphate. Reaction R08575. No gene is listed for this step.
Step 10: From the product of step 8: Sedoheptulose 1,7-bisphosphate <=> Sedoheptulose 7-phosphate. Reaction R01845. No gene is listed for this step.
Step 11: Sedoheptulose 7-phosphate + D-Glyceraldehyde 3-phosphate <=> D-Ribose 5-phosphate + D-Xylulose 5-phosphate. Reaction R01641. No gene is listed for this step.
Step 12: D-Ribose 5-phosphate <=> D-Ribulose 5-phosphate (R01056, EC 5.3.1.6). Catalysed by ribose 5-phosphate isomerase A: rpiA (FQU85_04235).
Step 13: From the product of step 11: D-Xylulose 5-phosphate <=> D-Ribulose 5-phosphate. Reaction R01529. No gene is listed for this step.
Step 14: D-Ribulose 5-phosphate <=> D-Ribulose 1,5-bisphosphate. Reaction R01523. No gene is listed for this step.

[Methionine biosynthesis, aspartate => homoserine => methionine (module M00017, partly present)]
Step 1: L-Aspartate <=> 4-Phospho-L-aspartate. Reaction R00480 (FQU85_04575), as in step 1 of module M00018.
Step 2: 4-Phospho-L-aspartate <=> L-Aspartate 4-semialdehyde. Reaction R02291 (asd), as in step 2 of module M00018.
Step 3: L-Aspartate 4-semialdehyde <=> L-Homoserine. Reaction R01773 (FQU85_03185), as in step 3 of module M00018. Alternatively: Reaction R01775 (FQU85_03185), as in step 3 of module M00018.
Step 4: L-Homoserine <=> O-Succinyl-L-homoserine. Succinyl-CoA + L-Homoserine <=> CoA + O-Succinyl-L-homoserine (R01777, EC 2.3.1.46). Catalysed by homoserine O-acetyltransferase/O-succinyltransferase: metX (FQU85_04915).
Step 5: O-Succinyl-L-homoserine <=> L-Cystathionine. Reaction R03260. No gene is listed for this step.
Step 6: From the product of step 3: L-Homoserine <=> O-Phospho-L-homoserine. Reaction R01771 (FQU85_07005), as in step 4 of module M00018.
Step 7: O-Phospho-L-homoserine <=> L-Cystathionine. Reaction R13363. No gene is listed for this step.
Step 8: L-Cystathionine <=> L-Homocysteine. Reaction R01286. No gene is listed for this step.
Step 9: L-Homocysteine <=> L-Methionine. 5-Methyltetrahydropteroyltri-L-glutamate + L-Homocysteine <=> Tetrahydropteroyltri-L-glutamate + L-Methionine (R04405, EC 2.1.1.14). Catalysed by 5-methyltetrahydropteroyltriglutamate--homocysteine methyltransferase: FQU85_08250, FQU85_08255, FQU85_10110.

[Heme biosynthesis, plants and bacteria, glutamate => heme (module M00121, partly present)]
Step 1: L-Glutamate <=> L-Glutamyl-tRNA(Glu). tRNA(Glu) + L-Glutamate + ATP <=> L-Glutamyl-tRNA(Glu) + Diphosphate + AMP (R05578, EC 6.1.1.17). Catalysed by glutamyl-tRNA synthetase: FQU85_08305.
Step 2: L-Glutamyl-tRNA(Glu) <=> (S)-4-Amino-5-oxopentanoate. L-Glutamyl-tRNA(Glu) + NADPH + H+ <=> (S)-4-Amino-5-oxopentanoate + tRNA(Glu) + NADP+ (R04109, EC 1.2.1.70). Catalysed by glutamyl-tRNA reductase: FQU85_06930.
Step 3: (S)-4-Amino-5-oxopentanoate <=> 5-Aminolevulinate. 5-Aminolevulinate <=> (S)-4-Amino-5-oxopentanoate (R02272, EC 5.4.3.8). Catalysed by glutamate-1-semialdehyde 2,1-aminomutase: FQU85_05035.
Step 4: 5-Aminolevulinate <=> Porphobilinogen. 2 5-Aminolevulinate <=> Porphobilinogen + 2 H2O (R00036, EC 4.2.1.24). Catalysed by porphobilinogen synthase: hemB (FQU85_05045).
Step 5: Porphobilinogen <=> Hydroxymethylbilane. 4 Porphobilinogen + H2O <=> Hydroxymethylbilane + 4 Ammonia (R00084, EC 2.5.1.61). Catalysed by hydroxymethylbilane synthase: hemC (FQU85_05030).
Step 6: Hydroxymethylbilane <=> Uroporphyrinogen III. Hydroxymethylbilane <=> Uroporphyrinogen III + H2O (R03165, EC 4.2.1.75). Catalysed by uroporphyrinogen-III synthase: FQU85_05020.
Step 7: Uroporphyrinogen III <=> Coproporphyrinogen III. Reaction R03197. No gene is listed for this step.
Step 8: Coproporphyrinogen III <=> Protoporphyrinogen IX. Reaction R03220 or R06895. No gene is listed for this step.
Step 9: Protoporphyrinogen IX <=> Protoporphyrin. Protoporphyrinogen IX + 3 Quinone <=> Protoporphyrin + 3 Hydroquinone (R09489, EC 1.3.5.3). Catalysed by menaquinone-dependent protoporphyrinogen oxidase: FQU85_00070.
Step 10: Protoporphyrin <=> Heme. Reaction R00310. No gene is listed for this step.

[Siroheme biosynthesis, glutamyl-tRNA => siroheme (module M00846, partly present)]
Step 1: L-Glutamyl-tRNA(Glu) <=> (S)-4-Amino-5-oxopentanoate. Reaction R04109 (FQU85_06930), as in step 2 of module M00121.
Step 2: (S)-4-Amino-5-oxopentanoate <=> 5-Aminolevulinate. Reaction R02272 (FQU85_05035), as in step 3 of module M00121.
Step 3: 5-Aminolevulinate <=> Porphobilinogen. Reaction R00036 (hemB), as in step 4 of module M00121.
Step 4: Porphobilinogen <=> Hydroxymethylbilane. Reaction R00084 (hemC), as in step 5 of module M00121.
Step 5: Hydroxymethylbilane <=> Uroporphyrinogen III. Reaction R03165 (FQU85_05020), as in step 6 of module M00121.
Step 6: Uroporphyrinogen III <=> Precorrin 2. 2 S-Adenosyl-L-methionine + Uroporphyrinogen III <=> 2 S-Adenosyl-L-homocysteine + Precorrin 2 (R03194, EC 2.1.1.107). Catalysed by uroporphyrin-III C-methyltransferase: cobA (FQU85_05025).
